Histidine metabolism in Mycoplasmoides pneumoniae 85084
Subsystem of 1263762.3 (emmamglass/Bacterial_Pathogens_GENRE_Database), a genome-scale metabolic model of Mycoplasmoides pneumoniae 85084. It holds 5 reactions.
The model file names no subsystems; reactions are grouped by the subsystem or pathway that their identifiers have in BiGG, VMH, KEGG or MetaCyc, so a group may be only a fragment of its pathway.

reaction | equation | compartment | EC | gene rule | PMID
rxn02835_c: 1-(5-phospho-D-ribosyl)-AMP 1,6-hydrolase | H2O + Phosphoribosyl-AMP ⇌ phosphoribosylformiminoaicar-phosphate | cytosol | 3.5.4.19 | - | -
rxn03175_c: N-(5'-Phospho-D-Ribosylformimino)-5-Amino-1- (5''-Phospho-D-Ribosyl)-4-Imidazolecarboxamide Ketol-Isomerase | phosphoribosylformiminoaicar-phosphate ⇌ phosphoribulosylformimino-AICAR-phosphate | cytosol | 5.3.1.16 | - | -
rxn02160_c: L-Histidinol-phosphate phosphohydrolase | L-histidinol-phosphate + H2O → L-Histidinol + Phosphate | cytosol | 3.1.3.15 | - | -
rxn02320_c: 5-Amino-2-oxopentanoate:2-oxoglutarate aminotransferase | 2-Oxoglutarate + L-histidinol-phosphate ⇌ imidazole acetol-phosphate + L-Glutamate | cytosol | 2.6.1.9 | - | -
rxn00866_c: L-Histidine Carboxy-Lyase (Histamine-Forming) | H+ + L-Histidine → Histamine + CO2 | cytosol | 4.1.1.22, 4.1.1.28 | - | -